One subsystem of Mycobacterium_fortuitum_subsp_fortuitum_DSM_46621 (opencobra/cobratoolbox), a genome-scale metabolic model of Mycolicibacterium fortuitum: 20 reactions and 20 genes.

- L-aspartate(1-) + H2O + O2 => Hydrogen peroxide + Ammonium + Oxaloacetate in the cytosol. L-aspartate oxidase (EC 1.4.3.16, 1.4.3.2), encoded by g.25575.CDS.4303.
- L-aspartate(1-) + Fumarate => H+ + Iminoaspartate + Succinate in the cytosol. L-aspartate oxidase (EC 1.5.99), no gene assigned.
- Dihydroxyacetone phosphate + Iminoaspartate => 2 H2O + phosphate + quinolinate(2-) in the cytosol. quinolinate synthase (EC 2.5.1.72), encoded by 1214102.3.peg.5608.
- 2 H+ + 5-Phospho-alpha-D-ribose 1-diphosphate + quinolinate(2-) => CO2 + Nicotinate D-ribonucleotide + Diphosphate in the cytosol. Nicotinate-Nucleotide Diphosphorylase (Carboxylating) (EC 2.4.2.19), encoded by 1214102.3.peg.4955.
- ATP + H+ + Nicotinate D-ribonucleotide => Deamino-NAD+ + Diphosphate in the cytosol. Nicotinate-Nucleotide Adenylyltransferase (EC 2.7.7.1, 2.7.7.18), encoded by 1214102.3.peg.5773.
- ATP + Deamino-NAD+ + Ammonium => AMP + H+ + NAD+ + Diphosphate in the cytosol. NAD synthase (nh3) (EC 6.3.1.5, 6.3.5.1), encoded by 1214102.3.peg.4783.
- ATP + Deamino-NAD+ + L-glutamine + H2O => AMP + L-glutamate(1-) + H+ + NAD+ + Diphosphate in the cytosol. NAD Synthase (Glutamine-Hydrolysing) (EC 6.3.5.1), encoded by g.25575.CDS.4877.
- 5,6-Dimethylbenzimidazole + Nicotinate D-ribonucleotide => N1-(5-Phospho-alpha-D-ribosyl)-5,6-dimethylbenzimidazole + H+ + Nicotinate in the cytosol. Nicotinate-nucleotide dimethylbenzimidazole phosphoribosyltransferase (EC 2.4.2.21), encoded by g.25575.CDS.5452.
- H+ + Nicotinate + 5-Phospho-alpha-D-ribose 1-diphosphate => Nicotinate D-ribonucleotide + Diphosphate in the cytosol. NAPRTase (EC 2.4.2.11), encoded by g.25575.CDS.1263.
- H+ + Nicotinate + alpha-D-Ribose 1-phosphate <=> Nicotinate D-ribonucleoside + phosphate in the cytosol. nucleotide phosphatase (EC 2.4.2.1), encoded by g.25575.CDS.1930.
- L-aspartate(1-) + O2 => Hydrogen peroxide + H+ + Iminoaspartate in the cytosol. L-aspartate oxidase (EC 1.4.3.16), encoded by g.25575.CDS.4303.
- L-aspartate(1-) + FMN => Reduced FMN + H+ + Iminoaspartate in the cytosol. L-aspartate oxidase, encoded by 1214102.3.peg.4954.
- ATP + NAD+ => ADP + H+ + NADP+ in the cytosol. NAD Kinase (EC 2.7.1.23), encoded by g.25575.CDS.5424.
- dTTP + NAD+ => dTDP + H+ + NADP+ in the cytosol. NAD kinase (dTTP) (EC 2.7.1.23), encoded by g.25575.CDS.5424.
- ATP + H+ + NMN => NAD+ + Diphosphate in the cytosol. nicotinamide-nucleotide adenylyltransferase (EC 2.7.7.1, 2.7.7.18), encoded by g.25575.CDS.4558 or g.25575.CDS.5186.
- ADP + H+ + NMN => ATP + N-Ribosylnicotinamide in the cytosol. NMN phosphatase, encoded by g.25575.CDS.4558 or g.25575.CDS.1217.
- phosphate + N-Ribosylnicotinamide <=> H+ + Nicotinamide + alpha-D-Ribose 1-phosphate in the cytosol. Purine-Nucleoside Phosphorylase (EC 2.4.2, 2.4.2.1), encoded by g.25575.CDS.1930.
- H2O + Nicotinamide => Nicotinate + Ammonium in the cytosol. nicotinamidase (EC 3.5.1.19), encoded by g.25575.CDS.4525 or g.25575.CDS.5811 or g.25575.CDS.2136.
- NAD+ + NADPH <=> NADH + NADP+ in the cytosol. NAD(P) transhydrogenase (B-specific), encoded by g.25575.CDS.2594 or g.25575.CDS.1734 or g.25575.CDS.1881.
- 2 H+ [extracellular space] + NADH [cytosol] + NADP+ [cytosol] => 2 H+ [cytosol] + NAD+ [cytosol] + NADPH [cytosol]. NAD(P) transhydrogenase (EC 1.6.1.1), encoded by (g.25575.CDS.1734 and g.25575.CDS.1881) or g.25575.CDS.2594.

Genes: g.25575.CDS.4303, 1214102.3.peg.4954, g.25575.CDS.5424, 1214102.3.peg.4783, g.25575.CDS.4877, g.25575.CDS.1263, g.25575.CDS.4558, g.25575.CDS.5186, g.25575.CDS.1217, g.25575.CDS.4525, g.25575.CDS.5811, g.25575.CDS.2136, 1214102.3.peg.5773, g.25575.CDS.5452, 1214102.3.peg.4955, g.25575.CDS.1930, 1214102.3.peg.5608, g.25575.CDS.2594, g.25575.CDS.1734, g.25575.CDS.1881

Subsystem: NAD metabolism